A KEGG organism pathway
Organism: Nocardia mangyaensis (Prokaryotes > Bacteria > Actinomycetota > Nocardia)
The steps and any description are KEGG's general ones. This genome's genes are matched to them by orthology.

Reaction sequence 1:
1. CO2 + D-Ribulose 1,5-bisphosphate => 3-Phospho-D-glycerate. D-Ribulose 1,5-bisphosphate + CO2 + H2O <=> 2 3-Phospho-D-glycerate (R00024, EC 4.1.1.39). Catalysed by ribulose-bisphosphate carboxylase large chain: BOX37_12195; ribulose-bisphosphate carboxylase small chain: BOX37_12200.
2. 3-Phospho-D-glycerate <=> 3-Phospho-D-glyceroyl phosphate. ATP + 3-Phospho-D-glycerate <=> ADP + 3-Phospho-D-glyceroyl phosphate (R01512, EC 2.7.2.3). Catalysed by phosphoglycerate kinase: BOX37_19035.
3. 3-Phospho-D-glyceroyl phosphate <=> D-Glyceraldehyde 3-phosphate. D-Glyceraldehyde 3-phosphate + Orthophosphate + NAD+ <=> 3-Phospho-D-glyceroyl phosphate + NADH + H+ (R01061, EC 1.2.1.12). Catalysed by glyceraldehyde 3-phosphate dehydrogenase (phosphorylating): BOX37_19040.
4. D-Glyceraldehyde 3-phosphate <=> Glycerone phosphate (R01015, EC 5.3.1.1). Catalysed by triosephosphate isomerase (TIM): BOX37_19030.
5. D-Glyceraldehyde 3-phosphate + Glycerone phosphate <=> D-Fructose 1,6-bisphosphate. D-Fructose 1,6-bisphosphate <=> Glycerone phosphate + D-Glyceraldehyde 3-phosphate (R01068, EC 4.1.2.13). Catalysed by fructose-bisphosphate aldolase, class II: BOX37_30820.
6. D-Fructose 1,6-bisphosphate => D-Fructose 6-phosphate. D-Fructose 1,6-bisphosphate + H2O <=> D-Fructose 6-phosphate + Orthophosphate (R00762, EC 3.1.3.11). Catalysed by fructose-1,6-bisphosphatase I / sedoheptulose-1,7-bisphosphatase: BOX37_12210; fructose-1,6-bisphosphatase II: BOX37_25780.
7. D-Fructose 6-phosphate + D-Glyceraldehyde 3-phosphate <=> D-Erythrose 4-phosphate + D-Xylulose 5-phosphate (R01067, EC 2.2.1.1). Catalysed by transketolase: BOX37_18970.
8. D-Erythrose 4-phosphate + Glycerone phosphate => Sedoheptulose 1,7-bisphosphate. Sedoheptulose 1,7-bisphosphate <=> Glycerone phosphate + D-Erythrose 4-phosphate (R01829, EC 4.1.2.13). Catalysed by fructose-bisphosphate aldolase, class II: BOX37_30820.
9. From the product of step 7: D-Erythrose 4-phosphate + D-Fructose 6-phosphate <=> Sedoheptulose 7-phosphate + D-Glyceraldehyde 3-phosphate. Sedoheptulose 7-phosphate + D-Glyceraldehyde 3-phosphate <=> D-Erythrose 4-phosphate + D-Fructose 6-phosphate (R08575, EC 2.2.1.2). Catalysed by transaldolase: BOX37_13105, BOX37_18975.
10. From the product of step 8: Sedoheptulose 1,7-bisphosphate => Sedoheptulose 7-phosphate. Sedoheptulose 1,7-bisphosphate + H2O <=> Sedoheptulose 7-phosphate + Orthophosphate (R01845, EC 3.1.3.11, 3.1.3.37). Catalysed by fructose-1,6-bisphosphatase I / sedoheptulose-1,7-bisphosphatase: BOX37_12210.
11. Sedoheptulose 7-phosphate + D-Glyceraldehyde 3-phosphate <=> D-Ribose 5-phosphate + D-Xylulose 5-phosphate (R01641, EC 2.2.1.1). Catalysed by transketolase: BOX37_18970.
12. D-Ribose 5-phosphate <=> D-Ribulose 5-phosphate (R01056, EC 5.3.1.6). Catalysed by ribose 5-phosphate isomerase B: BOX37_06560.
13. From the product of step 11: D-Xylulose 5-phosphate <=> D-Ribulose 5-phosphate. D-Ribulose 5-phosphate <=> D-Xylulose 5-phosphate (R01529, EC 5.1.3.1). Catalysed by ribulose-phosphate 3-epimerase: BOX37_19115.
14. D-Ribulose 5-phosphate => D-Ribulose 1,5-bisphosphate. ATP + D-Ribulose 5-phosphate <=> ADP + D-Ribulose 1,5-bisphosphate (R01523, EC 2.7.1.19). Catalysed by phosphoribulokinase: BOX37_12215.

Reaction sequence 2:
1. beta-D-Glucose 6-phosphate => D-Glucono-1,5-lactone 6-phosphate. beta-D-Glucose 6-phosphate + NADP+ <=> D-Glucono-1,5-lactone 6-phosphate + NADPH + H+ (R02736, EC 1.1.1.363, 1.1.1.49). Catalysed by glucose-6-phosphate 1-dehydrogenase: BOX37_18980. Alternatively: beta-D-Glucose 6-phosphate + NAD+ <=> D-Glucono-1,5-lactone 6-phosphate + NADH + H+ (R10907, EC 1.1.1.363). Catalysed by glucose-6-phosphate 1-dehydrogenase: BOX37_18980.
2. D-Glucono-1,5-lactone 6-phosphate => 6-Phospho-D-gluconate. D-Glucono-1,5-lactone 6-phosphate + H2O <=> 6-Phospho-D-gluconate (R02035, EC 3.1.1.31). Catalysed by 6-phosphogluconolactonase: BOX37_18990.
3. 6-Phospho-D-gluconate => D-Ribulose 5-phosphate. 6-Phospho-D-gluconate + NADP+ <=> D-Ribulose 5-phosphate + CO2 + NADPH + H+ (R01528, EC 1.1.1.44). Catalysed by 6-phosphogluconate dehydrogenase: BOX37_13115, BOX37_17720, BOX37_31395. Alternatively: 6-Phospho-D-gluconate + NAD+ <=> D-Ribulose 5-phosphate + CO2 + NADH + H+ (R10221, EC 1.1.1.343). Catalysed by 6-phosphogluconate dehydrogenase: BOX37_13115, BOX37_17720, BOX37_31395.
4. D-Ribulose 5-phosphate <=> D-Xylulose 5-phosphate. Reaction R01529 (BOX37_19115), as in step 13 of reaction sequence 1.
5. From the product of step 3: D-Ribulose 5-phosphate <=> D-Ribose 5-phosphate. Reaction R01056 (BOX37_06560), as in step 12 of reaction sequence 1.
6. D-Ribose 5-phosphate + D-Xylulose 5-phosphate <=> Sedoheptulose 7-phosphate + D-Glyceraldehyde 3-phosphate. Reaction R01641 (BOX37_18970), as in step 11 of reaction sequence 1.
7. Sedoheptulose 7-phosphate + D-Glyceraldehyde 3-phosphate <=> D-Erythrose 4-phosphate + D-Fructose 6-phosphate. Reaction R08575 (BOX37_13105, BOX37_18975), as in step 9 of reaction sequence 1.
8. D-Erythrose 4-phosphate + D-Xylulose 5-phosphate <=> D-Fructose 6-phosphate + D-Glyceraldehyde 3-phosphate. Reaction R01067 (BOX37_18970), as in step 7 of reaction sequence 1.
9. D-Fructose 6-phosphate <=> alpha-D-Glucose 6-phosphate. alpha-D-Glucose 6-phosphate <=> D-Fructose 6-phosphate (R13199, EC 5.3.1.9). Catalysed by glucose-6-phosphate isomerase: BOX37_13110, BOX37_28645.
10. alpha-D-Glucose 6-phosphate <=> beta-D-Glucose 6-phosphate (R02739, EC 5.3.1.9). Catalysed by glucose-6-phosphate isomerase: BOX37_13110, BOX37_28645.

Reaction sequence 3:
1. alpha-D-Glucose => alpha-D-Glucose 6-phosphate. ATP + alpha-D-Glucose <=> ADP + alpha-D-Glucose 6-phosphate (R01786, EC 2.7.1.2). Catalysed by glucokinase: BOX37_26490; glucokinase: BOX37_08845, BOX37_29730. Alternatively: Polyphosphate + alpha-D-Glucose <=> Polyphosphate + alpha-D-Glucose 6-phosphate (R02189, EC 2.7.1.63). Catalysed by polyphosphate glucokinase: BOX37_20485.
2. alpha-D-Glucose 6-phosphate <=> D-Fructose 6-phosphate. Reaction R13199 (BOX37_13110, BOX37_28645), as in step 9 of reaction sequence 2.
3. D-Fructose 6-phosphate => D-Fructose 1,6-bisphosphate. ATP + D-Fructose 6-phosphate <=> ADP + D-Fructose 1,6-bisphosphate (R00756, EC 2.7.1.11). Catalysed by ATP-dependent phosphofructokinase / diphosphate-dependent phosphofructokinase: BOX37_22245.
4. D-Fructose 1,6-bisphosphate <=> Glycerone phosphate + D-Glyceraldehyde 3-phosphate. Reaction R01068 (BOX37_30820), as in step 5 of reaction sequence 1.
5. Glycerone phosphate <=> D-Glyceraldehyde 3-phosphate. Reaction R01015 (BOX37_19030), as in step 4 of reaction sequence 1.
6. D-Glyceraldehyde 3-phosphate <=> 3-Phospho-D-glyceroyl phosphate. Reaction R01061 (BOX37_19040), as in step 3 of reaction sequence 1.
7. 3-Phospho-D-glyceroyl phosphate <=> 3-Phospho-D-glycerate. Reaction R01512 (BOX37_19035), as in step 2 of reaction sequence 1.
8. 3-Phospho-D-glycerate <=> 2-Phospho-D-glycerate. 2-Phospho-D-glycerate <=> 3-Phospho-D-glycerate (R01518, EC 5.4.2.11). Catalysed by 2,3-bisphosphoglycerate-dependent phosphoglycerate mutase: BOX37_29725; 2,3-bisphosphoglycerate-dependent phosphoglycerate mutase: BOX37_16145.
9. 2-Phospho-D-glycerate <=> Phosphoenolpyruvate. 2-Phospho-D-glycerate <=> Phosphoenolpyruvate + H2O (R00658, EC 4.2.1.11). Catalysed by enolase 1/2/3: BOX37_26910.
10. Phosphoenolpyruvate => Pyruvate. ATP + Pyruvate <=> ADP + Phosphoenolpyruvate (R00200, EC 2.7.1.40). Catalysed by pyruvate kinase: BOX37_09620.

Reaction sequence 4:
1. Acetyl-CoA + Oxaloacetate <=> Citrate. Citrate + CoA <=> Acetyl-CoA + H2O + Oxaloacetate (R00351, EC 2.3.3.1). Catalysed by citrate synthase: BOX37_03160, BOX37_03175.
2. Citrate => Isocitrate. Citrate <=> cis-Aconitate + H2O (R01325, EC 4.2.1.3). Catalysed by aconitate hydratase A / 2-methylisocitrate dehydratase: BOX37_18785. Then: Isocitrate <=> cis-Aconitate + H2O (R01900, EC 4.2.1.3). Catalysed by aconitate hydratase A / 2-methylisocitrate dehydratase: BOX37_18785. Alternatively: Citrate <=> Isocitrate (R01324, EC 4.2.1.3). Catalysed by aconitate hydratase A / 2-methylisocitrate dehydratase: BOX37_18785.
3. Isocitrate => 2-Oxoglutarate. Isocitrate + NADP+ <=> Oxalosuccinate + NADPH + H+ (R01899, EC 1.1.1.42). Catalysed by isocitrate dehydrogenase: BOX37_04520. Then: Oxalosuccinate <=> 2-Oxoglutarate + CO2 (R00268, EC 1.1.1.42). Catalysed by isocitrate dehydrogenase: BOX37_04520. Alternatively: Isocitrate + NADP+ <=> 2-Oxoglutarate + CO2 + NADPH + H+ (R00267, EC 1.1.1.42). Catalysed by isocitrate dehydrogenase: BOX37_04520.
4. 2-Oxoglutarate + Enzyme N6-(lipoyl)lysine => [Dihydrolipoyllysine-residue succinyltransferase] S-succinyldihydrolipoyllysine. 2-Oxoglutarate + Thiamin diphosphate <=> 3-Carboxy-1-hydroxypropyl-ThPP + CO2 (R00621, EC 1.2.4.2). Catalysed by multifunctional 2-oxoglutarate metabolism enzyme: kgd (BOX37_24945). Then: 3-Carboxy-1-hydroxypropyl-ThPP + Enzyme N6-(lipoyl)lysine <=> [Dihydrolipoyllysine-residue succinyltransferase] S-succinyldihydrolipoyllysine + Thiamin diphosphate (R03316, EC 1.2.4.2). Catalysed by multifunctional 2-oxoglutarate metabolism enzyme: kgd. Alternatively: 2-Oxoglutarate + Enzyme N6-(lipoyl)lysine <=> [Dihydrolipoyllysine-residue succinyltransferase] S-succinyldihydrolipoyllysine + CO2 (R01700, EC 1.2.4.2). Catalysed by multifunctional 2-oxoglutarate metabolism enzyme: kgd.
5. [Dihydrolipoyllysine-residue succinyltransferase] S-succinyldihydrolipoyllysine => Succinyl-CoA + Enzyme N6-(dihydrolipoyl)lysine. Succinyl-CoA + Enzyme N6-(dihydrolipoyl)lysine <=> CoA + [Dihydrolipoyllysine-residue succinyltransferase] S-succinyldihydrolipoyllysine (R02570, EC 2.3.1.61). Catalysed by multifunctional 2-oxoglutarate metabolism enzyme: kgd.
6. Enzyme N6-(dihydrolipoyl)lysine => Enzyme N6-(lipoyl)lysine. Enzyme N6-(dihydrolipoyl)lysine + NAD+ <=> Enzyme N6-(lipoyl)lysine + NADH + H+ (R07618, EC 1.8.1.4). Catalysed by dihydrolipoyl dehydrogenase: BOX37_20080, BOX37_30195.
7. Succinyl-CoA <=> Succinate. ATP + Succinate + CoA <=> ADP + Orthophosphate + Succinyl-CoA (R00405, EC 6.2.1.5). Catalysed by succinyl-CoA synthetase alpha subunit: BOX37_28610; succinyl-CoA synthetase beta subunit: BOX37_28615.
8. Succinate <=> Fumarate. Quinone + Succinate <=> Hydroquinone + Fumarate (R02164, EC 1.3.5.1). Catalysed by succinate dehydrogenase flavoprotein subunit: BOX37_04670, BOX37_32085; succinate dehydrogenase iron-sulfur subunit: BOX37_04665, BOX37_32090; succinate dehydrogenase cytochrome b subunit: BOX37_04680; succinate dehydrogenase membrane anchor subunit: BOX37_04675.
9. Fumarate <=> (S)-Malate. (S)-Malate <=> Fumarate + H2O (R01082, EC 4.2.1.2). Catalysed by fumarate hydratase, class I: BOX37_11285; fumarate hydratase, class II: aspA (BOX37_25785).
10. (S)-Malate => Oxaloacetate. (S)-Malate + Quinone <=> Oxaloacetate + Hydroquinone (R00361, EC 1.1.5.4). Catalysed by malate dehydrogenase (quinone): BOX37_12015, BOX37_21230.

Reaction sequence 5:
1. Glycine + Lipoylprotein <=> [Protein]-S8-aminomethyldihydrolipoyllysine + CO2 (R03425, EC 1.4.4.2). Catalysed by glycine cleavage system P protein (glycine dehydrogenase): BOX37_15390.
2. [Protein]-S8-aminomethyldihydrolipoyllysine + Tetrahydrofolate <=> Dihydrolipoylprotein + 5,10-Methylenetetrahydrofolate + Ammonia (R04125, EC 2.1.2.10). Catalysed by glycine cleavage system T protein (aminomethyltransferase): BOX37_08755.
3. Dihydrolipoylprotein => Lipoylprotein. Dihydrolipoylprotein + NAD+ <=> Lipoylprotein + NADH + H+ (R03815, EC 1.8.1.4). Catalysed by dihydrolipoyl dehydrogenase: BOX37_20080, BOX37_30195.
4. From the substrate of step 2: Glycine + Tetrahydrofolate => Ammonia + 5,10-Methylenetetrahydrofolate. Glycine + Tetrahydrofolate + NAD+ <=> 5,10-Methylenetetrahydrofolate + Ammonia + CO2 + NADH + H+ (R01221, EC 1.4.1.27). Catalysed by glycine cleavage system P protein (glycine dehydrogenase): BOX37_15390; dihydrolipoyl dehydrogenase: BOX37_20080, BOX37_30195; glycine cleavage system T protein (aminomethyltransferase): BOX37_08755; glycine cleavage system H protein: BOX37_15365.

Reaction sequence 6:
1. 3-Phospho-D-glycerate => 3-Phosphonooxypyruvate. 3-Phospho-D-glycerate + NAD+ <=> 3-Phosphonooxypyruvate + NADH + H+ (R01513, EC 1.1.1.95). Catalysed by D-3-phosphoglycerate dehydrogenase / 2-oxoglutarate reductase: BOX37_21940.
2. 3-Phosphonooxypyruvate => O-Phospho-L-serine. O-Phospho-L-serine + 2-Oxoglutarate <=> 3-Phosphonooxypyruvate + L-Glutamate (R04173, EC 2.6.1.52). Catalysed by phosphoserine aminotransferase: BOX37_03140.
3. O-Phospho-L-serine => L-Serine. O-Phospho-L-serine + H2O <=> L-Serine + Orthophosphate (R00582, EC 3.1.3.3). Catalysed by phosphoserine phosphatase: BOX37_23010.

Reaction sequence 7:
1. Propanoyl-CoA => (S)-Methylmalonyl-CoA. ATP + Propanoyl-CoA + HCO3- <=> ADP + Orthophosphate + (S)-Methylmalonyl-CoA (R01859, EC 6.4.1.3). Catalysed by acetyl-CoA/propionyl-CoA/long-chain acyl-CoA carboxylase, biotin carboxylase, biotin carboxyl carrier protein: BOX37_04845; acetyl-CoA/propionyl-CoA carboxylase carboxyl transferase subunit: BOX37_07855; propionyl-CoA/long-chain acyl-CoA carboxylase carboxyl transferase subunit: BOX37_04870.
2. (S)-Methylmalonyl-CoA => (R)-Methylmalonyl-CoA. (R)-Methylmalonyl-CoA <=> (S)-Methylmalonyl-CoA (R02765, EC 5.1.99.1). Catalysed by methylmalonyl-CoA/ethylmalonyl-CoA epimerase: BOX37_12990, BOX37_25235.
3. (R)-Methylmalonyl-CoA <=> Succinyl-CoA (R00833, EC 5.4.99.2). Catalysed by methylmalonyl-CoA mutase: BOX37_16830, BOX37_16835; methylmalonyl-CoA mutase, N-terminal domain: BOX37_18510; methylmalonyl-CoA mutase, C-terminal domain: BOX37_18505.

Reaction sequence 8:
1. Acetyl-CoA <=> Acetyl phosphate. Acetyl-CoA + Orthophosphate <=> CoA + Acetyl phosphate (R00230, EC 2.3.1.8). Catalysed by phosphate acetyltransferase: BOX37_30585.
2. Acetyl phosphate <=> Acetate. ATP + Acetate <=> ADP + Acetyl phosphate (R00315, EC 2.7.2.1). Catalysed by acetate kinase: BOX37_30580.

Reaction sequence 9 (genes listed for only part of it):
1. D-Gluconic acid => 2-Dehydro-3-deoxy-D-gluconate. Reaction R01538. No gene is listed for this step.
2. 2-Dehydro-3-deoxy-D-gluconate => 2-Dehydro-3-deoxy-6-phospho-D-gluconate. ATP + 2-Dehydro-3-deoxy-D-gluconate <=> ADP + 2-Dehydro-3-deoxy-6-phospho-D-gluconate (R01541, EC 2.7.1.45). Catalysed by 2-dehydro-3-deoxygluconokinase: BOX37_09975.
3. 2-Dehydro-3-deoxy-6-phospho-D-gluconate <=> D-Glyceraldehyde 3-phosphate + Pyruvate (R05605, EC 4.1.2.14). Catalysed by 2-dehydro-3-deoxyphosphogluconate aldolase / (4S)-4-hydroxy-2-oxoglutarate aldolase: BOX37_09990.
4. D-Glyceraldehyde 3-phosphate <=> 3-Phospho-D-glyceroyl phosphate. Reaction R01061 (BOX37_19040), as in step 3 of reaction sequence 1.
5. 3-Phospho-D-glyceroyl phosphate <=> 3-Phospho-D-glycerate. Reaction R01512 (BOX37_19035), as in step 2 of reaction sequence 1.

Reaction sequence 10 (genes listed for only part of it):
1. Acetyl-CoA + Oxaloacetate <=> Citrate. Reaction R00351 (BOX37_03160, BOX37_03175), as in step 1 of reaction sequence 4.
2. Citrate => cis-Aconitate. Reaction R01325 (BOX37_18785), as in step 2 of reaction sequence 4.
3. cis-Aconitate => Isocitrate. Reaction R01900 (BOX37_18785), as in step 2 of reaction sequence 4.
4. Isocitrate => Glyoxylate. Isocitrate <=> Succinate + Glyoxylate (R00479, EC 4.1.3.1). Catalysed by isocitrate/methylisocitrate lyase: BOX37_29965.
5. Acetyl-CoA + Glyoxylate <=> (S)-Malate. (S)-Malate + CoA <=> Acetyl-CoA + H2O + Glyoxylate (R00472, EC 2.3.3.9). Catalysed by malate synthase: BOX37_17115.
6. (S)-Malate <=> Oxaloacetate. Reaction R00342. No gene is listed for this step.

Further reactions:
Acetyl-CoA => Malonyl-CoA. ATP + Acetyl-CoA + HCO3- <=> ADP + Orthophosphate + Malonyl-CoA (R00742, EC 6.4.1.2). Catalysed by acetyl-CoA/propionyl-CoA/long-chain acyl-CoA carboxylase, biotin carboxylase, biotin carboxyl carrier protein: BOX37_04845; acetyl-CoA/propionyl-CoA carboxylase carboxyl transferase subunit: BOX37_07855.
3-Hydroxypropionyl-CoA => Propenoyl-CoA. 3-Hydroxypropionyl-CoA <=> Propenoyl-CoA + H2O (R03045, EC 4.2.1.17). Catalysed by 3-hydroxyacyl-CoA dehydrogenase / enoyl-CoA hydratase / 3-hydroxybutyryl-CoA epimerase: BOX37_01270, BOX37_15490.
Crotonoyl-CoA <=> (S)-3-Hydroxybutanoyl-CoA. (S)-3-Hydroxybutanoyl-CoA <=> Crotonoyl-CoA + H2O (R03026, EC 4.2.1.17). Catalysed by 3-hydroxyacyl-CoA dehydrogenase / enoyl-CoA hydratase / 3-hydroxybutyryl-CoA epimerase: BOX37_01270, BOX37_15490.
(S)-3-Hydroxybutanoyl-CoA <=> Acetoacetyl-CoA. (S)-3-Hydroxybutanoyl-CoA + NAD+ <=> Acetoacetyl-CoA + NADH + H+ (R01975, EC 1.1.1.35). Catalysed by 3-hydroxyacyl-CoA dehydrogenase: BOX37_20820; 3-hydroxyacyl-CoA dehydrogenase / enoyl-CoA hydratase / 3-hydroxybutyryl-CoA epimerase: BOX37_01270, BOX37_15490.
Acetoacetyl-CoA <=> Acetyl-CoA. 2 Acetyl-CoA <=> CoA + Acetoacetyl-CoA (R00238, EC 2.3.1.16, 2.3.1.9). Catalysed by acetyl-CoA C-acetyltransferase: BOX37_01265, BOX37_02260, BOX37_02325, BOX37_02345, BOX37_12915, BOX37_15485, BOX37_17555, BOX37_17575, BOX37_18325, BOX37_18365, BOX37_25230, BOX37_26030, BOX37_31375, BOX37_32075.
Pyruvate => Phosphoenolpyruvate. ATP + Pyruvate + H2O <=> AMP + Phosphoenolpyruvate + Orthophosphate (R00199, EC 2.7.9.2). Catalysed by pyruvate, water dikinase: BOX37_14005.
Phosphoenolpyruvate => Oxaloacetate. Orthophosphate + Oxaloacetate <=> H2O + Phosphoenolpyruvate + CO2 (R00345, EC 4.1.1.31). Catalysed by phosphoenolpyruvate carboxylase: BOX37_09960.
(2S)-Ethylmalonyl-CoA <=> (2R)-Ethylmalonyl-CoA (R09979, EC 5.1.99.1). Catalysed by methylmalonyl-CoA/ethylmalonyl-CoA epimerase: BOX37_12990, BOX37_25235.
Pyruvate => Oxaloacetate. ATP + Pyruvate + HCO3- <=> ADP + Orthophosphate + Oxaloacetate (R00344, EC 6.4.1.1). Catalysed by pyruvate carboxylase: BOX37_21805.
D-Ribulose 1,5-bisphosphate => 2-Phosphoglycolate + 3-Phospho-D-glycerate. D-Ribulose 1,5-bisphosphate + Oxygen <=> 3-Phospho-D-glycerate + 2-Phosphoglycolate (R03140, EC 4.1.1.39). Catalysed by ribulose-bisphosphate carboxylase large chain: BOX37_12195; ribulose-bisphosphate carboxylase small chain: BOX37_12200.
Hydrogen peroxide => Oxygen. 2 Hydrogen peroxide <=> Oxygen + 2 H2O (R00009, EC 1.11.1.6). Catalysed by catalase: BOX37_28950.
Glycine => L-Serine. 5,10-Methylenetetrahydrofolate + Glycine + H2O <=> Tetrahydrofolate + L-Serine (R00945, EC 2.1.2.1). Catalysed by glycine hydroxymethyltransferase: BOX37_25840.
(S)-Malate <=> Pyruvate. (S)-Malate + NAD+ <=> Pyruvate + CO2 + NADH + H+ (R00214, EC 1.1.1.38). Catalysed by malate dehydrogenase (oxaloacetate-decarboxylating): BOX37_25130.
5,10-Methylenetetrahydromethanopterin => 5-Methyl-5,6,7,8-tetrahydromethanopterin. 5,10-Methylenetetrahydromethanopterin + Reduced coenzyme F420 <=> 5-Methyl-5,6,7,8-tetrahydromethanopterin + Coenzyme F420 (R04464, EC 1.5.98.2). Catalysed by 5,10-methylenetetrahydromethanopterin reductase: BOX37_14070.
Acetate => Acetyl-CoA. ATP + Acetate + CoA <=> AMP + Diphosphate + Acetyl-CoA (R00235, EC 6.2.1.1). Catalysed by acetyl-CoA synthetase: BOX37_01590, BOX37_09230, BOX37_14205, BOX37_21615.
10-Formyltetrahydrofolate => 5,10-Methenyltetrahydrofolate. 5,10-Methenyltetrahydrofolate + H2O <=> 10-Formyltetrahydrofolate + H+ (R01655, EC 3.5.4.9). Catalysed by methylenetetrahydrofolate dehydrogenase (NADP+) / methenyltetrahydrofolate cyclohydrolase: BOX37_11185; methenyltetrahydrofolate cyclohydrolase: BOX37_11200.
5,10-Methenyltetrahydrofolate => 5,10-Methylenetetrahydrofolate. 5,10-Methylenetetrahydrofolate + NADP+ <=> 5,10-Methenyltetrahydrofolate + NADPH (R01220, EC 1.5.1.5). Catalysed by methylenetetrahydrofolate dehydrogenase (NADP+) / methenyltetrahydrofolate cyclohydrolase: BOX37_11185.
5,10-Methylenetetrahydrofolate => 5-Methyltetrahydrofolate. 5-Methyltetrahydrofolate + NAD+ <=> 5,10-Methylenetetrahydrofolate + NADH + H+ (R07168, EC 1.5.1.54). Catalysed by methylenetetrahydrofolate reductase (NADH): BOX37_05600, BOX37_08985.
Propanoyl-CoA => Propenoyl-CoA. Propanoyl-CoA + Oxygen <=> Propenoyl-CoA + Hydrogen peroxide (R12356, EC 1.3.3.6). Catalysed by acyl-CoA oxidase: BOX37_15340, BOX37_28235.
3-Oxopropanoate => Acetyl-CoA. 3-Oxopropanoate + CoA + NAD+ <=> Acetyl-CoA + CO2 + NADH + H+ (R00705, EC 1.2.1.18, 1.2.1.27). Catalysed by malonate-semialdehyde dehydrogenase (acetylating) / methylmalonate-semialdehyde dehydrogenase: BOX37_05645, BOX37_21160.
3-Oxopropanoate => Acetyl-CoA. 3-Oxopropanoate + CoA + NADP+ <=> Acetyl-CoA + CO2 + NADPH + H+ (R00706, EC 1.2.1.18). Catalysed by malonate-semialdehyde dehydrogenase (acetylating) / methylmalonate-semialdehyde dehydrogenase: BOX37_05645, BOX37_21160.
D-Ribose 5-phosphate <=> 5-Phospho-alpha-D-ribose 1-diphosphate. ATP + D-Ribose 5-phosphate <=> AMP + 5-Phospho-alpha-D-ribose 1-diphosphate (R01049, EC 2.7.6.1). Catalysed by ribose-phosphate pyrophosphokinase: BOX37_27005.
2-Oxoglutarate <=> L-Glutamate. L-Glutamate + NADP+ + H2O <=> 2-Oxoglutarate + Ammonia + NADPH + H+ (R00248, EC 1.4.1.3). Catalysed by glutamate dehydrogenase (NAD(P)+): BOX37_12465.
(Z)-But-2-ene-1,2,3-tricarboxylate <=> (2S,3R)-3-Hydroxybutane-1,2,3-tricarboxylate. (2S,3R)-3-Hydroxybutane-1,2,3-tricarboxylate <=> (Z)-But-2-ene-1,2,3-tricarboxylate + H2O (R04425, EC 4.2.1.99). Catalysed by aconitate hydratase A / 2-methylisocitrate dehydratase: BOX37_18785.
Pyruvate => Acetyl-CoA. Pyruvate + CoA + NAD+ <=> Acetyl-CoA + CO2 + NADH + H+ (R00209, EC 1.2.1.104). Catalysed by pyruvate dehydrogenase E1 component subunit alpha: BOX37_20075; pyruvate dehydrogenase E1 component subunit beta: BOX37_20070; pyruvate dehydrogenase E1 component: BOX37_07830; dihydrolipoyl dehydrogenase: BOX37_20080, BOX37_30195; pyruvate dehydrogenase E2 component (dihydrolipoyllysine-residue acetyltransferase): BOX37_08660, BOX37_20065.
Butanoyl-CoA => Crotonoyl-CoA. Butanoyl-CoA + FAD <=> FADH2 + Crotonoyl-CoA (R01175, EC 1.3.3.6). Catalysed by acyl-CoA oxidase: BOX37_15340, BOX37_28235.
(S)-3-Hydroxybutanoyl-CoA <=> Acetoacetyl-CoA. (S)-3-Hydroxybutanoyl-CoA + NADP+ <=> Acetoacetyl-CoA + NADPH + H+ (R01976, EC 1.1.1.157). Catalysed by 3-hydroxybutyryl-CoA dehydrogenase: BOX37_20820, BOX37_22855, BOX37_29960, BOX37_32190.
2-Oxoglutarate => Succinyl-CoA. 2-Oxoglutarate + CoA + NAD+ <=> Succinyl-CoA + CO2 + NADH + H+ (R08549, EC 1.2.1.105). Catalysed by dihydrolipoyl dehydrogenase: BOX37_20080, BOX37_30195; multifunctional 2-oxoglutarate metabolism enzyme: kgd.
alpha-D-Glucose 6-phosphate <=> beta-D-Fructose 6-phosphate (R02740, EC 5.3.1.9). Catalysed by glucose-6-phosphate isomerase: BOX37_13110, BOX37_28645.
L-Serine => Ammonia + Pyruvate. L-Serine <=> Pyruvate + Ammonia (R00220, EC 4.3.1.19). Catalysed by threonine dehydratase: BOX37_06375, BOX37_09285, BOX37_10150, BOX37_12405.
D-Gluconic acid => 6-Phospho-D-gluconate. ATP + D-Gluconic acid <=> ADP + 6-Phospho-D-gluconate (R01737, EC 2.7.1.12). Catalysed by gluconokinase: BOX37_15030.
Formaldehyde => Formate. S-(Hydroxymethyl)glutathione + NAD+ <=> S-Formylglutathione + NADH + H+ (R06983, EC 1.1.1.284). Catalysed by S-(hydroxymethyl)glutathione dehydrogenase / alcohol dehydrogenase: BOX37_07575.

Other genes on the map:
BOX37_16155: theronine dehydrogenase [K22969; EC 1.1.1.47]

This pathway is Carbon metabolism - Nocardia mangyaensis.
KEGG pathway nsl01200
Class: Pathway map

Modules complete in this genome:
Serine biosynthesis, glycerate-3P => serine (M00020)
Citrate cycle, first carbon oxidation, oxaloacetate => 2-oxoglutarate (M00010)
Citrate cycle, second carbon oxidation, 2-oxoglutarate => oxaloacetate (M00011)
Glycolysis, core module involving three-carbon compounds (M00002)
Pentose phosphate pathway (Pentose phosphate cycle) (M00004)
PRPP biosynthesis, ribose-5P => PRPP (M00005)
Pentose phosphate pathway, oxidative phase, glucose-6P => ribulose-5P (M00006)
Glycolysis (Embden-Meyerhof pathway), glucose => pyruvate (M00001)
Pentose phosphate pathway, non-oxidative phase, fructose-6P => ribose-5P (M00007)
Citrate cycle (TCA cycle, Krebs cycle) (M00009)
Propanoyl-CoA metabolism, propanoyl-CoA => succinyl-CoA (M00741)
Glycine cleavage system (M00621)
Phosphate acetyltransferase-acetate kinase pathway, acetyl-CoA => acetate (M00579)
Pyruvate oxidation, pyruvate => acetyl-CoA (M00307)
Reductive pentose phosphate cycle (Calvin cycle) (M00165)
